One subsystem of SRR9222194.asm1 (Gibbons-Lab/2021_microbiome_course_data), a genome-scale metabolic model of an organism or community that the file does not name: 6 reactions and 5 genes.
The model file names no subsystems; reactions are grouped by the subsystem or pathway that their identifiers have in BiGG, VMH, KEGG or MetaCyc, so a group may be only a fragment of its pathway.

reaction | equation | compartment | EC | gene rule | PMID
Galactose-6-phosphate isomerase | D-Galactose 6-phosphate <=> D-Tagatose 6-phosphate | cytosol | - | - | -
CT6PT | CTP + D-Tagatose 6-phosphate => CDP + H+ + D-Tagatose 1,6-biphosphate | cytosol | - | k141_375_83 | -
IT6PT | ITP + D-Tagatose 6-phosphate => H+ + IDP + D-Tagatose 1,6-biphosphate | cytosol | - | k141_434_57 | -
UT6PT | D-Tagatose 6-phosphate + UTP => H+ + D-Tagatose 1,6-biphosphate + UDP | cytosol | - | k141_375_83 | -
Aldose 1-epimerase (galactose) | Beta D-Galactose => D-Galactose | cytosol | 5.1.3.3 | k141_434_49 or k141_650_60 | -
Raffinose galactohydrolase | H2O + Raffinose => D-Galactose + Sucrose | cytosol | 3.2.1.22 | k141_279_99 | -

Genes: k141_375_83, k141_434_49, k141_650_60, k141_434_57, k141_279_99

Subsystem: Galactose metabolism